One subsystem of KBase model GCF_000974425.1, a genome-scale metabolic model of Spirosoma radiotolerans: 22 reactions and 15 genes.
The model file names no subsystems; reactions are grouped by the subsystem or pathway that their identifiers have in BiGG, VMH, KEGG or MetaCyc, so a group may be only a fragment of its pathway.

1. Uroporphyrinogen I carboxy-lyase, EC 4.1.1.37
   4 H+ + UroporphyrinogenI <-> 4 CO2 + CoproporphyrinogenI  (cytosol)
   Genes: SD10_RS03305

2. 5-aminolevulinate hydro-lyase (adding 5-aminolevulinate and cyclizing; porphobilinogen-forming), EC 4.2.1.24
   2 5-Aminolevulinate -> 2 H2O + H+ + Porphobilinogen  (cytosol)
   Genes: SD10_RS25985

3. porphobilinogen:(4-[2-carboxyethyl]-3-[carboxymethyl]pyrrol-2-yl)methyltransferase (hydrolysing), EC 2.5.1.61, 4.3.1.8
   H2O + 4 Porphobilinogen -> 4 NH3 + Hydroxymethylbilane  (cytosol)
   Genes: SD10_RS00215

4. Hydroxymethylbilane hydro-lyase(cyclizing), EC 4.2.1.75
   Hydroxymethylbilane -> H2O + UroporphyrinogenIII  (cytosol)

5. Uroporphyrinogen-III carboxy-lyase, EC 4.1.1.37
   4 H+ + UroporphyrinogenIII <-> 4 CO2 + CoproporphyrinogenIII  (cytosol)
   Genes: SD10_RS03305

6. coproporphyrinogen-III:S-adenosyl-L-methionine oxidoreductase(decarboxylating), EC 1.3.98.3, 1.3.99.22
   2 S-Adenosyl-L-methionine + CoproporphyrinogenIII <-> 2 CO2 + 2 L-Methionine + ProtoporphyrinogenIX + 2 5'-Deoxyadenosine  (cytosol)
   Genes: SD10_RS23675

7. Coproporphyrinogen:oxygen oxidoreductase(decarboxylating), EC 1.3.3.3
   O2 + 2 H+ + CoproporphyrinogenIII <-> 2 H2O + 2 CO2 + ProtoporphyrinogenIX  (cytosol)
   Genes: SD10_RS14985 or SD10_RS11365

8. Protoporphyrinogen-IX:oxygen oxidoreductase, EC 1.3.3.4
   3 O2 + 2 ProtoporphyrinogenIX <-> 6 H2O + 2 Protoporphyrin  (cytosol)
   Genes: SD10_RS01170

9. protoheme ferro-lyase (protoporphyrin-forming), EC 4.99.1.1
   Protoporphyrin + Fe2+ <-> Heme + 2 H+  (cytosol)
   Genes: SD10_RS06475

10. protoheme IX farnesyltransferase, EC 2.5.1.-
   H2O + Heme + Farnesyldiphosphate <-> PPi + H+ + hemeO  (cytosol)
   Genes: SD10_RS25735

11. (S)-4-Amino-5-oxopentanoate 4,5-aminomutase, EC 5.4.3.8
   5-Aminolevulinate <-> L-Glutamate1-semialdehyde  (cytosol)
   Genes: SD10_RS12280

12. L-glutamate-semialdehyde: NADP+ oxidoreductase(L-glutamyl-tRNA(Glu)-forming), EC 1.2.1.70
   NADPH + H+ + L-Glutamyl-tRNA-Glu <-> NADP + L-Glutamate1-semialdehyde + tRNA-Glu  (cytosol)
   Genes: SD10_RS20030

13. L-Glutamate:tRNA(Glu) ligase (AMP-forming), EC 6.1.1.17, 6.1.1.24
   ATP + L-Glutamate + tRNA-Glu -> PPi + AMP + H+ + L-Glutamyl-tRNA-Glu  (cytosol)
   Genes: SD10_RS00700

14. Fe(II):oxygen oxidoreductase, EC 1.16.3.1
   O2 + 4 H+ + 4 Fe2+ <-> 2 H2O + 4 fe3  (cytosol)
   Genes: SD10_RS27390 and SD10_RS16415 and SD10_RS19015

15. Nicotinate-nucleotide:dimethylbenzimidazole phospho-D-ribosyltransferase, EC 2.4.2.21
   Nicotinate ribonucleotide + Dimethylbenzimidazole -> H+ + Niacin + alpha-Ribazole 5'-phosphate  (cytosol)

16. alpha-ribazole 5-phosphate phosphatase, EC 3.1.3.73
   H2O + alpha-Ribazole 5'-phosphate -> Phosphate + alpha-Ribazole  (cytosol)

17. Adenosylcobalamin 5'-phosphate synthase, EC 2.7.8.26
   alpha-Ribazole + Adenosylcobinamide-GDP -> H+ + GMP + Calomide  (cytosol)

18. S-Adenosyl-L-methionine:uroporphyrin-III C-methyltransferase, EC 1.3.1.76
   NAD + Precorrin 2 -> NADH + 2 H+ + Sirohydrochlorin  (cytosol)

19. S-Adenosyl-L-methionine:uroporphyrin-III C-methyltransferase, EC 4.99.1.4
   Sirohydrochlorin + Fe2+ -> 2 H+ + Siroheme  (cytosol)

20. ATP:cobinamide Cobeta-adenosyltransferase, EC 2.5.1.17
   ATP + H+ + Cobinamide -> Triphosphate + Adenosyl cobinamide  (cytosol)

21. Adenosyl cobinamide kinase, EC 2.7.1.156
   ATP + Adenosyl cobinamide -> ADP + H+ + Adenosyl cobinamide phosphate  (cytosol)

22. Adenosyl cobinamide phosphate guanyltransferase, EC 2.7.7.62
   GTP + Adenosyl cobinamide phosphate -> PPi + H+ + Adenosylcobinamide-GDP  (cytosol)

Genes: SD10_RS03305, SD10_RS00215, SD10_RS00700, SD10_RS25985, SD10_RS12280, SD10_RS23675, SD10_RS25735, SD10_RS14985, SD10_RS11365, SD10_RS01170, SD10_RS27390, SD10_RS16415, SD10_RS19015, SD10_RS20030, SD10_RS06475

Subsystem: Porphyrin and chlorophyll metabolism